One subsystem of filtered-Reactions.tbl (DriesClose/Validation-PaRMMoSaHN), a genome-scale metabolic model of an organism or community that the file does not name: 8 reactions and 6 genes.

1. 4-Hydroxybutanoate:NAD+ oxidoreductase, EC 1.1.1.61
   NAD + 4-Hydroxybutanoate ⇌ H+ + NADH + 4-Oxobutanoate  (cytosol)
   Genes: BCPNCO_08160
   KEGG R01644; MetaNetX MNXR100140

2. succinate-semialdehyde:NADP+ oxidoreductase (CoA-acylating), EC 1.2.1.76
   H+ + NADPH + Succinyl-CoA ⇌ NADP + CoA + 4-Oxobutanoate  (cytosol)
   Genes: BCPNCO_19285 or BCPNCO_19935

3. Butyryl-CoA dehydrogenase (Etf complex), EC 1.3.1.109
   2 NADH + Crotonyl-CoA + 2 Oxidizedferredoxin → 2 NAD + Butyryl-CoA + 2 Reducedferredoxin  (cytosol)
   Genes: BCPNCO_12975 or BCPNCO_13890

4. Butanoyl-CoA:acetate CoA-transferase, EC 2.8.3.8
   Acetate + Butyryl-CoA ⇌ Acetyl-CoA + Butyrate  (cytosol)
   Genes: BCPNCO_19945
   KEGG R01179; MetaNetX MNXR106854

5. Acetoacetyl-CoA:acetate CoA-transferase, EC 2.8.3.8
   Acetoacetyl-CoA + Acetate ⇌ Acetyl-CoA + Acetoacetate  (cytosol)
   Genes: BCPNCO_19945
   KEGG R01359; MetaNetX MNXR95193

6. 3-hydroxy-5-oxohexanoyl-CoA:acetate CoA-transferase, EC 2.8.3.8
   H+ + Acetyl-CoA + 3-Hydroxy-5-oxohexanoate ⇌ Acetate + 3-Hydroxy-5-oxohexanoyl-CoA  (cytosol)
   Genes: BCPNCO_19945
   KEGG R07832; MetaNetX MNXR111417

7. Acyl-CoA:acetate CoA-transferase, EC 2.8.3.8
   Acetate + Acyl-CoA → H+ + Acetyl-CoA + Alkanate  (cytosol)
   Genes: BCPNCO_19945
   KEGG R00393; MetaNetX MNXR106511

8. Acetyl-CoA:hexanoate-CoA transferase, EC 2.8.3.8
   Acetyl-CoA + Hexanoate ⇌ Acetate + Hexanoyl-CoA  (cytosol)
   Genes: BCPNCO_19945

Genes: BCPNCO_19945, BCPNCO_08160, BCPNCO_19285, BCPNCO_19935, BCPNCO_12975, BCPNCO_13890

Subsystem: succinate fermentation to butanoate